Pathway: Biosynthesis of secondary metabolites - Acinetobacter baumannii BJAB07104 (part 1 of 3)
KEGG pathway abj01110
Organism: Acinetobacter baumannii BJAB07104 (Prokaryotes > Bacteria > other Gammaproteobacteria > Acinetobacter)
Projected from a reference pathway through KEGG orthologs, so not all of it need apply to this organism.
Class: Pathway map

## Valine/isoleucine biosynthesis, pyruvate => valine / 2-oxobutanoate => isoleucine (module M00019, complete in this genome)
Step 1: Pyruvate <=> (S)-2-Acetolactate. (S)-2-Acetolactate + CO2 <=> 2 Pyruvate (R00226, EC 2.2.1.6). Catalysed by acetolactate synthase I/II/III large subunit: BJAB07104_00596, BJAB07104_01053; acetolactate synthase I/III small subunit: BJAB07104_00597.
Step 2: (S)-2-Acetolactate <=> 3-Hydroxy-3-methyl-2-oxobutanoic acid (R05071, EC 1.1.1.86). Catalysed by ketol-acid reductoisomerase: BJAB07104_00598.
Step 3: 3-Hydroxy-3-methyl-2-oxobutanoic acid <=> (R)-2,3-Dihydroxy-3-methylbutanoate. (R)-2,3-Dihydroxy-3-methylbutanoate + NADP+ <=> 3-Hydroxy-3-methyl-2-oxobutanoic acid + NADPH + H+ (R04440, EC 1.1.1.86). Catalysed by ketol-acid reductoisomerase: BJAB07104_00598.
  Alternative to steps 2-3: (S)-2-Acetolactate => (R)-2,3-Dihydroxy-3-methylbutanoate. (R)-2,3-Dihydroxy-3-methylbutanoate + NADP+ <=> (S)-2-Acetolactate + NADPH + H+ (R04439, EC 1.1.1.86). Catalysed by ketol-acid reductoisomerase: BJAB07104_00598.
Step 4: (R)-2,3-Dihydroxy-3-methylbutanoate <=> 3-Methyl-2-oxobutanoic acid. (R)-2,3-Dihydroxy-3-methylbutanoate <=> 3-Methyl-2-oxobutanoic acid + H2O (R04441, EC 4.2.1.9). Catalysed by dihydroxy-acid dehydratase: BJAB07104_03755.
Step 5: 3-Methyl-2-oxobutanoic acid <=> L-Valine. L-Valine + 2-Oxoglutarate <=> 3-Methyl-2-oxobutanoic acid + L-Glutamate (R01214, EC 2.6.1.42). Catalysed by branched-chain amino acid aminotransferase: BJAB07104_03244.
Step 6: New starting compound: 2-Oxobutanoate <=> (S)-2-Aceto-2-hydroxybutanoate. Pyruvate + 2-Oxobutanoate <=> (S)-2-Aceto-2-hydroxybutanoate + CO2 (R08648, EC 2.2.1.6). Catalysed by acetolactate synthase I/II/III large subunit: BJAB07104_00596, BJAB07104_01053; acetolactate synthase I/III small subunit: BJAB07104_00597.
Step 7: (S)-2-Aceto-2-hydroxybutanoate <=> (R)-3-Hydroxy-3-methyl-2-oxopentanoate (R05069, EC 1.1.1.86). Catalysed by ketol-acid reductoisomerase: BJAB07104_00598.
Step 8: (R)-3-Hydroxy-3-methyl-2-oxopentanoate <=> (R)-2,3-Dihydroxy-3-methylpentanoate. (R)-2,3-Dihydroxy-3-methylpentanoate + NADP+ <=> (R)-3-Hydroxy-3-methyl-2-oxopentanoate + NADPH + H+ (R05068, EC 1.1.1.86). Catalysed by ketol-acid reductoisomerase: BJAB07104_00598.
Step 9: (R)-2,3-Dihydroxy-3-methylpentanoate <=> (S)-3-Methyl-2-oxopentanoic acid. (R)-2,3-Dihydroxy-3-methylpentanoate <=> (S)-3-Methyl-2-oxopentanoic acid + H2O (R05070, EC 4.2.1.9). Catalysed by dihydroxy-acid dehydratase: BJAB07104_03755.
Step 10: (S)-3-Methyl-2-oxopentanoic acid <=> L-Isoleucine. L-Isoleucine + 2-Oxoglutarate <=> (S)-3-Methyl-2-oxopentanoic acid + L-Glutamate (R02199, EC 2.6.1.42). Catalysed by branched-chain amino acid aminotransferase: BJAB07104_03244.

## Histidine biosynthesis, PRPP => histidine (module M00026, complete in this genome)
Step 1: 5-Phospho-alpha-D-ribose 1-diphosphate <=> 1-(5-Phospho-D-ribosyl)-ATP. 1-(5-Phospho-D-ribosyl)-ATP + Diphosphate <=> ATP + 5-Phospho-alpha-D-ribose 1-diphosphate (R01071, EC 2.4.2.17). Catalysed by ATP phosphoribosyltransferase: BJAB07104_00680; ATP phosphoribosyltransferase regulatory subunit: BJAB07104_01326.
Step 2: 1-(5-Phospho-D-ribosyl)-ATP <=> Phosphoribosyl-AMP. 1-(5-Phospho-D-ribosyl)-ATP + H2O <=> Phosphoribosyl-AMP + Diphosphate (R04035, EC 3.6.1.31). Catalysed by phosphoribosyl-AMP cyclohydrolase / phosphoribosyl-ATP pyrophosphohydrolase: BJAB07104_00404.
Step 3: Phosphoribosyl-AMP <=> 5-(5-Phospho-D-ribosylaminoformimino)-1-(5-phosphoribosyl)-imidazole-4-carboxamide. Phosphoribosyl-AMP + H2O <=> 5-(5-Phospho-D-ribosylaminoformimino)-1-(5-phosphoribosyl)-imidazole-4-carboxamide (R04037, EC 3.5.4.19). Catalysed by phosphoribosyl-AMP cyclohydrolase / phosphoribosyl-ATP pyrophosphohydrolase: BJAB07104_00404.
Step 4: 5-(5-Phospho-D-ribosylaminoformimino)-1-(5-phosphoribosyl)-imidazole-4-carboxamide <=> N-(5'-Phospho-D-1'-ribulosylformimino)-5-amino-1-(5''-phospho-D-ribosyl)-4-imidazolecarboxamide (R04640, EC 5.3.1.16). Catalysed by phosphoribosylformimino-5-aminoimidazole carboxamide ribotide isomerase: BJAB07104_03528.
Step 5: N-(5'-Phospho-D-1'-ribulosylformimino)-5-amino-1-(5''-phospho-D-ribosyl)-4-imidazolecarboxamide <=> D-erythro-1-(Imidazol-4-yl)glycerol 3-phosphate. N-(5'-Phospho-D-1'-ribulosylformimino)-5-amino-1-(5''-phospho-D-ribosyl)-4-imidazolecarboxamide + L-Glutamine <=> D-erythro-1-(Imidazol-4-yl)glycerol 3-phosphate + 1-(5'-Phosphoribosyl)-5-amino-4-imidazolecarboxamide + L-Glutamate (R04558, EC 4.3.2.10). Catalysed by imidazole glycerol-phosphate synthase subunit HisF: BJAB07104_03535; imidazole glycerol-phosphate synthase subunit HisH: BJAB07104_03525.
Step 6: D-erythro-1-(Imidazol-4-yl)glycerol 3-phosphate <=> 3-(Imidazol-4-yl)-2-oxopropyl phosphate. D-erythro-1-(Imidazol-4-yl)glycerol 3-phosphate <=> 3-(Imidazol-4-yl)-2-oxopropyl phosphate + H2O (R03457, EC 4.2.1.19). Catalysed by imidazoleglycerol-phosphate dehydratase: BJAB07104_03524.
Step 7: 3-(Imidazol-4-yl)-2-oxopropyl phosphate <=> L-Histidinol phosphate. L-Histidinol phosphate + 2-Oxoglutarate <=> 3-(Imidazol-4-yl)-2-oxopropyl phosphate + L-Glutamate (R03243, EC 2.6.1.9). Catalysed by histidinol-phosphate aminotransferase: BJAB07104_00682.
Step 8: L-Histidinol phosphate <=> L-Histidinol. L-Histidinol phosphate + H2O <=> L-Histidinol + Orthophosphate (R03013, EC 3.1.3.15). Catalysed by histidinol-phosphatase: BJAB07104_00466.
Step 9: L-Histidinol <=> L-Histidinal. L-Histidinol + NAD+ <=> L-Histidinal + NADH + H+ (R03012, EC 1.1.1.23). Catalysed by histidinol dehydrogenase: BJAB07104_00681.
Step 10: L-Histidinal <=> L-Histidine. L-Histidinal + H2O + NAD+ <=> L-Histidine + NADH + H+ (R01163, EC 1.1.1.23). Catalysed by histidinol dehydrogenase: BJAB07104_00681.

## Heme biosynthesis, plants and bacteria, glutamate => heme (module M00121, complete in this genome)
Step 1: L-Glutamate <=> L-Glutamyl-tRNA(Glu). tRNA(Glu) + L-Glutamate + ATP <=> L-Glutamyl-tRNA(Glu) + Diphosphate + AMP (R05578, EC 6.1.1.17). Catalysed by glutamyl-tRNA synthetase: BJAB07104_03497.
Step 2: L-Glutamyl-tRNA(Glu) <=> (S)-4-Amino-5-oxopentanoate. L-Glutamyl-tRNA(Glu) + NADPH + H+ <=> (S)-4-Amino-5-oxopentanoate + tRNA(Glu) + NADP+ (R04109, EC 1.2.1.70). Catalysed by glutamyl-tRNA reductase: BJAB07104_00842.
Step 3: (S)-4-Amino-5-oxopentanoate <=> 5-Aminolevulinate. 5-Aminolevulinate <=> (S)-4-Amino-5-oxopentanoate (R02272, EC 5.4.3.8). Catalysed by glutamate-1-semialdehyde 2,1-aminomutase: BJAB07104_02831.
Step 4: 5-Aminolevulinate <=> Porphobilinogen. 2 5-Aminolevulinate <=> Porphobilinogen + 2 H2O (R00036, EC 4.2.1.24). Catalysed by porphobilinogen synthase: BJAB07104_00908.
Step 5: Porphobilinogen <=> Hydroxymethylbilane. 4 Porphobilinogen + H2O <=> Hydroxymethylbilane + 4 Ammonia (R00084, EC 2.5.1.61). Catalysed by hydroxymethylbilane synthase: BJAB07104_00327.
Step 6: Hydroxymethylbilane <=> Uroporphyrinogen III. Hydroxymethylbilane <=> Uroporphyrinogen III + H2O (R03165, EC 4.2.1.75). Catalysed by uroporphyrinogen-III synthase: BJAB07104_00328.
Step 7: Uroporphyrinogen III <=> Coproporphyrinogen III. Uroporphyrinogen III <=> Coproporphyrinogen III + 4 CO2 (R03197, EC 4.1.1.37). Catalysed by uroporphyrinogen decarboxylase: BJAB07104_02726.
Step 8: Coproporphyrinogen III <=> Protoporphyrinogen IX. Coproporphyrinogen III + Oxygen <=> Protoporphyrinogen IX + 2 CO2 + 2 H2O (R03220, EC 1.3.3.3). Catalysed by coproporphyrinogen III oxidase: BJAB07104_03396.
Step 9: Protoporphyrinogen IX => Protoporphyrin. Protoporphyrinogen IX + 3 Acceptor <=> Protoporphyrin + 3 Reduced acceptor (R12605, EC 1.3.99.-). Catalysed by protoporphyrinogen IX oxidase: BJAB07104_00863.
Step 10: Protoporphyrin <=> Heme. Protoporphyrin + Fe2+ <=> Heme + 2 H+ (R00310, EC 4.98.1.1). Catalysed by protoporphyrin/coproporphyrin ferrochelatase: BJAB07104_00436.

## Siroheme biosynthesis, glutamyl-tRNA => siroheme (module M00846, complete in this genome)
Step 1: L-Glutamyl-tRNA(Glu) <=> (S)-4-Amino-5-oxopentanoate. Reaction R04109 (BJAB07104_00842), as in step 2 of module M00121.
Step 2: (S)-4-Amino-5-oxopentanoate <=> 5-Aminolevulinate. Reaction R02272 (BJAB07104_02831), as in step 3 of module M00121.
Step 3: 5-Aminolevulinate <=> Porphobilinogen. Reaction R00036 (BJAB07104_00908), as in step 4 of module M00121.
Step 4: Porphobilinogen <=> Hydroxymethylbilane. Reaction R00084 (BJAB07104_00327), as in step 5 of module M00121.
Step 5: Hydroxymethylbilane <=> Uroporphyrinogen III. Reaction R03165 (BJAB07104_00328), as in step 6 of module M00121.
Step 6: Uroporphyrinogen III <=> Precorrin 2. 2 S-Adenosyl-L-methionine + Uroporphyrinogen III <=> 2 S-Adenosyl-L-homocysteine + Precorrin 2 (R03194, EC 2.1.1.107). Catalysed by uroporphyrin-III C-methyltransferase / precorrin-2 dehydrogenase / sirohydrochlorin ferrochelatase: BJAB07104_03060.
Step 7: Precorrin 2 <=> Sirohydrochlorin. Precorrin 2 + NAD+ <=> Sirohydrochlorin + NADH + H+ (R03947, EC 1.3.1.76). Catalysed by uroporphyrin-III C-methyltransferase / precorrin-2 dehydrogenase / sirohydrochlorin ferrochelatase: BJAB07104_03060.
Step 8: Sirohydrochlorin <=> Siroheme. Siroheme + 2 H+ <=> Fe2+ + Sirohydrochlorin (R02864, EC 4.99.1.4). Catalysed by uroporphyrin-III C-methyltransferase / precorrin-2 dehydrogenase / sirohydrochlorin ferrochelatase: BJAB07104_03060.

## Shikimate pathway, phosphoenolpyruvate + erythrose-4P => chorismate (module M00022, complete in this genome)
Step 1: Phosphoenolpyruvate + D-Erythrose 4-phosphate <=> 2-Dehydro-3-deoxy-D-arabino-heptonate 7-phosphate. Phosphoenolpyruvate + D-Erythrose 4-phosphate + H2O <=> 2-Dehydro-3-deoxy-D-arabino-heptonate 7-phosphate + Orthophosphate (R01826, EC 2.5.1.54). Catalysed by 3-deoxy-7-phosphoheptulonate synthase: BJAB07104_01721, BJAB07104_02060.
Step 2: 2-Dehydro-3-deoxy-D-arabino-heptonate 7-phosphate <=> 3-Dehydroquinate. 2-Dehydro-3-deoxy-D-arabino-heptonate 7-phosphate <=> 3-Dehydroquinate + Orthophosphate (R03083, EC 4.2.3.4). Catalysed by 3-dehydroquinate synthase: BJAB07104_03479.
Step 3: 3-Dehydroquinate <=> 3-Dehydroshikimate. 3-Dehydroquinate <=> 3-Dehydroshikimate + H2O (R03084, EC 4.2.1.10). Catalysed by 3-dehydroquinate dehydratase I: BJAB07104_01745; 3-dehydroquinate dehydratase II: BJAB07104_01606.
Step 4: 3-Dehydroshikimate <=> Shikimate. Shikimate + NADP+ <=> 3-Dehydroshikimate + NADPH + H+ (R02413, EC 1.1.1.25). Catalysed by shikimate dehydrogenase: BJAB07104_03397.
Step 5: Shikimate <=> Shikimate 3-phosphate. ATP + Shikimate <=> ADP + Shikimate 3-phosphate (R02412, EC 2.7.1.71). Catalysed by shikimate kinase: BJAB07104_03480.
Step 6: Shikimate 3-phosphate <=> 5-O-(1-Carboxyvinyl)-3-phosphoshikimate. Phosphoenolpyruvate + Shikimate 3-phosphate <=> Orthophosphate + 5-O-(1-Carboxyvinyl)-3-phosphoshikimate (R03460, EC 2.5.1.19). Catalysed by cyclohexadieny/prephenate dehydrogenase / 3-phosphoshikimate 1-carboxyvinyltransferase: BJAB07104_02631.
Step 7: 5-O-(1-Carboxyvinyl)-3-phosphoshikimate <=> Chorismate. 5-O-(1-Carboxyvinyl)-3-phosphoshikimate <=> Chorismate + Orthophosphate (R01714, EC 4.2.3.5). Catalysed by chorismate synthase: BJAB07104_02021.

## Tryptophan biosynthesis, chorismate => tryptophan (module M00023, complete in this genome)
Step 1: Chorismate <=> Anthranilate. Chorismate + Ammonia <=> Anthranilate + Pyruvate + H2O (R00985, EC 4.1.3.27). Catalysed by anthranilate synthase component I: BJAB07104_00338; anthranilate synthase component II: BJAB07104_02710. Alternatively: Chorismate + L-Glutamine <=> Anthranilate + Pyruvate + L-Glutamate (R00986, EC 4.1.3.27). Catalysed by anthranilate synthase component I: BJAB07104_00338; anthranilate synthase component II: BJAB07104_02710.
Step 2: Anthranilate <=> N-(5-Phospho-D-ribosyl)anthranilate. N-(5-Phospho-D-ribosyl)anthranilate + Diphosphate <=> Anthranilate + 5-Phospho-alpha-D-ribose 1-diphosphate (R01073, EC 2.4.2.18). Catalysed by anthranilate phosphoribosyltransferase: BJAB07104_02713.
Step 3: N-(5-Phospho-D-ribosyl)anthranilate <=> 1-(2-Carboxyphenylamino)-1-deoxy-D-ribulose 5-phosphate (R03509, EC 5.3.1.24). Catalysed by phosphoribosylanthranilate isomerase: BJAB07104_03212.
Step 4: 1-(2-Carboxyphenylamino)-1-deoxy-D-ribulose 5-phosphate <=> Indoleglycerol phosphate. 1-(2-Carboxyphenylamino)-1-deoxy-D-ribulose 5-phosphate <=> Indoleglycerol phosphate + CO2 + H2O (R03508, EC 4.1.1.48). Catalysed by indole-3-glycerol phosphate synthase: BJAB07104_02714.
Step 5: Indoleglycerol phosphate <=> L-Tryptophan. L-Serine + Indoleglycerol phosphate <=> L-Tryptophan + D-Glyceraldehyde 3-phosphate + H2O (R02722, EC 4.2.1.20). Catalysed by tryptophan synthase alpha chain: BJAB07104_03205; tryptophan synthase beta chain: BJAB07104_02023, BJAB07104_03211.

## Threonine biosynthesis, aspartate => homoserine => threonine (module M00018, complete in this genome)
Step 1: L-Aspartate <=> 4-Phospho-L-aspartate. ATP + L-Aspartate <=> ADP + 4-Phospho-L-aspartate (R00480, EC 2.7.2.4). Catalysed by aspartate kinase: BJAB07104_01323.
Step 2: 4-Phospho-L-aspartate <=> L-Aspartate 4-semialdehyde. L-Aspartate 4-semialdehyde + Orthophosphate + NADP+ <=> 4-Phospho-L-aspartate + NADPH + H+ (R02291, EC 1.2.1.11). Catalysed by aspartate-semialdehyde dehydrogenase: BJAB07104_00483.
Step 3: L-Aspartate 4-semialdehyde <=> L-Homoserine. L-Homoserine + NAD+ <=> L-Aspartate 4-semialdehyde + NADH + H+ (R01773, EC 1.1.1.3). Catalysed by homoserine dehydrogenase: BJAB07104_00305, BJAB07104_02005. Alternatively: L-Homoserine + NADP+ <=> L-Aspartate 4-semialdehyde + NADPH + H+ (R01775, EC 1.1.1.3). Catalysed by homoserine dehydrogenase: BJAB07104_00305, BJAB07104_02005.
Step 4: L-Homoserine <=> O-Phospho-L-homoserine. ATP + L-Homoserine <=> ADP + O-Phospho-L-homoserine (R01771, EC 2.7.1.39). Catalysed by phosphoserine / homoserine phosphotransferase: BJAB07104_03108; homoserine kinase type II: BJAB07104_03534.
Step 5: O-Phospho-L-homoserine <=> L-Threonine. O-Phospho-L-homoserine + H2O <=> L-Threonine + Orthophosphate (R01466, EC 4.2.3.1). Catalysed by threonine synthase: BJAB07104_00304.

## Glyoxylate cycle (module M00012, complete in this genome)
Step 1: Acetyl-CoA + Oxaloacetate <=> Citrate. Citrate + CoA <=> Acetyl-CoA + H2O + Oxaloacetate (R00351, EC 2.3.3.1, 2.3.3.5). Catalysed by citrate synthase: BJAB07104_03045; 2-methylcitrate synthase: BJAB07104_00115.
Step 2: Citrate <=> cis-Aconitate. Reaction R01325. No gene is listed for this step.
Step 3: cis-Aconitate <=> Isocitrate. Reaction R01900. No gene is listed for this step.
Step 4: Isocitrate <=> Glyoxylate. Isocitrate <=> Succinate + Glyoxylate (R00479, EC 4.1.3.1). Catalysed by isocitrate/methylisocitrate lyase: BJAB07104_01107.
Step 5: Acetyl-CoA + Glyoxylate <=> (S)-Malate. (S)-Malate + CoA <=> Acetyl-CoA + H2O + Glyoxylate (R00472, EC 2.3.3.9). Catalysed by malate synthase: BJAB07104_02125.
Step 6: (S)-Malate <=> Oxaloacetate. (S)-Malate + NAD+ <=> Oxaloacetate + NADH + H+ (R00342, EC 1.1.1.37). Catalysed by malate dehydrogenase: BJAB07104_03310.

## Leucine biosynthesis, 2-oxoisovalerate => 2-oxoisocaproate (module M00432, complete in this genome)
Step 1: 3-Methyl-2-oxobutanoic acid + Acetyl-CoA <=> alpha-Isopropylmalate. alpha-Isopropylmalate + CoA <=> Acetyl-CoA + 3-Methyl-2-oxobutanoic acid + H2O (R01213, EC 2.3.3.13). Catalysed by 2-isopropylmalate synthase: BJAB07104_00529.
Step 2: alpha-Isopropylmalate <=> (2R,3S)-3-Isopropylmalate. alpha-Isopropylmalate <=> 2-Isopropylmaleate + H2O (R03968, EC 4.2.1.33). Catalysed by 3-isopropylmalate/(R)-2-methylmalate dehydratase large subunit: BJAB07104_00471; 3-isopropylmalate/(R)-2-methylmalate dehydratase small subunit: BJAB07104_00472. Then: (2R,3S)-3-Isopropylmalate <=> 2-Isopropylmaleate + H2O (R04001, EC 4.2.1.33). Catalysed by 3-isopropylmalate/(R)-2-methylmalate dehydratase large subunit: BJAB07104_00471; 3-isopropylmalate/(R)-2-methylmalate dehydratase small subunit: BJAB07104_00472.
Step 3: (2R,3S)-3-Isopropylmalate => 4-Methyl-2-oxopentanoate. (2R,3S)-3-Isopropylmalate + NAD+ <=> (2S)-2-Isopropyl-3-oxosuccinate + NADH + H+ (R04426, EC 1.1.1.85). Catalysed by 3-isopropylmalate dehydrogenase: BJAB07104_00474. Then: 4-Methyl-2-oxopentanoate + CO2 <=> (2S)-2-Isopropyl-3-oxosuccinate (R01652). Non-enzymatic.

## Phenylalanine biosynthesis, chorismate => phenylpyruvate => phenylalanine (module M00024, complete in this genome)
Step 1: Chorismate <=> Prephenate (R01715, EC 5.4.99.5). Catalysed by chorismate mutase: BJAB07104_02444; chorismate mutase / prephenate dehydratase: BJAB07104_02632.
Step 2: Prephenate <=> Phenylpyruvate. Prephenate <=> Phenylpyruvate + H2O + CO2 (R01373, EC 4.2.1.51). Catalysed by chorismate mutase / prephenate dehydratase: BJAB07104_02632.
Step 3: Phenylpyruvate <=> L-Phenylalanine. L-Phenylalanine + 2-Oxoglutarate <=> Phenylpyruvate + L-Glutamate (R00694, EC 2.6.1.1, 2.6.1.57, 2.6.1.9). Catalysed by aspartate aminotransferase: BJAB07104_02875; histidinol-phosphate aminotransferase: BJAB07104_00682; aromatic-amino-acid transaminase: BJAB07104_00112.

## Tyrosine biosynthesis, chorismate => arogenate => tyrosine (module M00040, complete in this genome)
Step 1: Chorismate <=> Prephenate. Reaction R01715 (BJAB07104_02444, BJAB07104_02632), as in step 1 of module M00024.
Step 2: Prephenate <=> L-Arogenate. Oxaloacetate + L-Arogenate <=> L-Aspartate + Prephenate (R01731, EC 2.6.1.57). Catalysed by aromatic-amino-acid transaminase: BJAB07104_00112.
Step 3: L-Arogenate <=> L-Tyrosine. L-Arogenate + NAD+ <=> L-Tyrosine + CO2 + NADH + H+ (R00732, EC 1.3.1.43). Catalysed by cyclohexadieny/prephenate dehydrogenase / 3-phosphoshikimate 1-carboxyvinyltransferase: BJAB07104_02631.

## Cysteine biosynthesis, serine => cysteine (module M00021, complete in this genome)
Step 1: L-Serine <=> O-Acetyl-L-serine. L-Serine + Acetyl-CoA <=> O-Acetyl-L-serine + CoA (R00586, EC 2.3.1.30). Catalysed by serine O-acetyltransferase: BJAB07104_02257, BJAB07104_02313.
Step 2: O-Acetyl-L-serine + Hydrogen sulfide <=> L-Cysteine. O-Acetyl-L-serine + Hydrogen sulfide <=> L-Cysteine + Acetate (R00897, EC 2.5.1.47). Catalysed by cysteine synthase: BJAB07104_00211.

## Riboflavin biosynthesis, plants and bacteria, GTP => riboflavin/FMN/FAD (module M00125, partly present)
Step 1: GTP <=> 2,5-Diamino-6-(5-phospho-D-ribosylamino)pyrimidin-4(3H)-one. GTP + 4 H2O <=> Formate + 2,5-Diamino-6-(5-phospho-D-ribosylamino)pyrimidin-4(3H)-one + 2 Orthophosphate (R00425, EC 3.5.4.25). Catalysed by GTP cyclohydrolase II: BJAB07104_03395; 3,4-dihydroxy 2-butanone 4-phosphate synthase / GTP cyclohydrolase II: BJAB07104_03686.
Step 2: 2,5-Diamino-6-(5-phospho-D-ribosylamino)pyrimidin-4(3H)-one <=> 5-Amino-6-(5'-phosphoribosylamino)uracil. 2,5-Diamino-6-(5-phospho-D-ribosylamino)pyrimidin-4(3H)-one + H2O <=> 5-Amino-6-(5'-phosphoribosylamino)uracil + Ammonia (R03459, EC 3.5.4.26). Catalysed by diaminohydroxyphosphoribosylaminopyrimidine deaminase / 5-amino-6-(5-phosphoribosylamino)uracil reductase: BJAB07104_00289.
Step 3: 5-Amino-6-(5'-phosphoribosylamino)uracil <=> 5-Amino-6-(5'-phospho-D-ribitylamino)uracil. 5-Amino-6-(5'-phospho-D-ribitylamino)uracil + NADP+ <=> 5-Amino-6-(5'-phosphoribosylamino)uracil + NADPH + H+ (R03458, EC 1.1.1.193). Catalysed by diaminohydroxyphosphoribosylaminopyrimidine deaminase / 5-amino-6-(5-phosphoribosylamino)uracil reductase: BJAB07104_00289.
Step 4: 5-Amino-6-(5'-phospho-D-ribitylamino)uracil <=> 5-Amino-6-(1-D-ribitylamino)uracil. Reaction R07280. No gene is listed for this step.
Step 5: New starting compound: D-Ribulose 5-phosphate <=> L-3,4-Dihydroxybutan-2-one 4-phosphate. D-Ribulose 5-phosphate <=> L-3,4-Dihydroxybutan-2-one 4-phosphate + Formate (R07281, EC 4.1.99.12). Catalysed by 3,4-dihydroxy 2-butanone 4-phosphate synthase: BJAB07104_00831; 3,4-dihydroxy 2-butanone 4-phosphate synthase / GTP cyclohydrolase II: BJAB07104_03686.
Step 6: 5-Amino-6-(1-D-ribitylamino)uracil + L-3,4-Dihydroxybutan-2-one 4-phosphate <=> 6,7-Dimethyl-8-(D-ribityl)lumazine. 5-Amino-6-(1-D-ribitylamino)uracil + L-3,4-Dihydroxybutan-2-one 4-phosphate <=> 6,7-Dimethyl-8-(D-ribityl)lumazine + 2 H2O + Orthophosphate (R04457, EC 2.5.1.78). Catalysed by 6,7-dimethyl-8-ribityllumazine synthase: BJAB07104_03687.
Step 7: 6,7-Dimethyl-8-(D-ribityl)lumazine <=> Riboflavin. 2 6,7-Dimethyl-8-(D-ribityl)lumazine <=> Riboflavin + 5-Amino-6-(1-D-ribitylamino)uracil (R00066, EC 2.5.1.9). Catalysed by riboflavin synthase: BJAB07104_00291.
Step 8: Riboflavin <=> FMN. ATP + Riboflavin <=> ADP + FMN (R00549, EC 2.7.1.26). Catalysed by riboflavin kinase / FMN adenylyltransferase: BJAB07104_00058.
Step 9: FMN <=> FAD. ATP + FMN <=> Diphosphate + FAD (R00161, EC 2.7.7.2). Catalysed by riboflavin kinase / FMN adenylyltransferase: BJAB07104_00058.

## Ubiquinone biosynthesis, prokaryotes, chorismate (+ polyprenyl-PP) => ubiquinol (module M00117, partly present)
Step 1: Chorismate <=> 4-Hydroxybenzoate. 4-Hydroxybenzoate + Pyruvate <=> Chorismate (R01302, EC 4.1.3.40). Catalysed by chorismate lyase: BJAB07104_02706.
Step 2: 4-Hydroxybenzoate + all-trans-Polyprenyl diphosphate <=> 4-Hydroxy-3-polyprenylbenzoate. all-trans-Polyprenyl diphosphate + 4-Hydroxybenzoate <=> 4-Hydroxy-3-polyprenylbenzoate + Diphosphate (R05000, EC 2.5.1.39). Catalysed by 4-hydroxybenzoate polyprenyltransferase: BJAB07104_02705.
Step 3: 4-Hydroxy-3-polyprenylbenzoate <=> 2-Polyprenylphenol. Reaction R04985. No gene is listed for this step.
Step 4: 2-Polyprenylphenol <=> 2-Polyprenyl-6-hydroxyphenol. 2-Polyprenylphenol + NADPH + H+ + Oxygen <=> 2-Polyprenyl-6-hydroxyphenol + NADP+ + H2O (R08768, EC 1.14.13.240). Catalysed by 2-polyprenylphenol 6-hydroxylase: BJAB07104_01267.
Step 5: 2-Polyprenyl-6-hydroxyphenol <=> 2-Polyprenyl-6-methoxyphenol. 2-Polyprenyl-6-hydroxyphenol + S-Adenosyl-L-methionine <=> 2-Polyprenyl-6-methoxyphenol + S-Adenosyl-L-homocysteine (R08769, EC 2.1.1.222). Catalysed by 2-polyprenyl-6-hydroxyphenyl methylase / 3-demethylubiquinone-9 3-methyltransferase: BJAB07104_00072.
Step 6: 2-Polyprenyl-6-methoxyphenol <=> 2-Methoxy-6-all-trans-polyprenyl-1,4-benzoquinol. 2-Polyprenyl-6-methoxyphenol + Oxygen <=> 2-Methoxy-6-all-trans-polyprenyl-1,4-benzoquinol + H2O (R12658, EC 1.14.13.-). Catalysed by 2-octaprenyl-6-methoxyphenol hydroxylase: BJAB07104_01266.
Step 7: 2-Methoxy-6-all-trans-polyprenyl-1,4-benzoquinol <=> 5-Methoxy-2-methyl-3-(all-trans-polyprenyl)benzene-1,4-diol. S-Adenosyl-L-methionine + 2-Methoxy-6-all-trans-polyprenyl-1,4-benzoquinol <=> S-Adenosyl-L-homocysteine + 5-Methoxy-2-methyl-3-(all-trans-polyprenyl)benzene-1,4-diol (R09737, EC 2.1.1.201). Catalysed by demethylmenaquinone methyltransferase / 2-methoxy-6-polyprenyl-1,4-benzoquinol methylase: BJAB07104_00408.
Step 8: 5-Methoxy-2-methyl-3-(all-trans-polyprenyl)benzene-1,4-diol <=> 3-Demethylubiquinol. 5-Methoxy-2-methyl-3-(all-trans-polyprenyl)benzene-1,4-diol + Reduced acceptor + Oxygen <=> 3-Demethylubiquinol + Acceptor + H2O (R12067, EC 1.14.99.60). Catalysed by 3-demethoxyubiquinol 3-hydroxylase: BJAB07104_02490.
Step 9: 3-Demethylubiquinol <=> Ubiquinol. S-Adenosyl-L-methionine + 3-Demethylubiquinol <=> S-Adenosyl-L-homocysteine + Ubiquinol (R12657, EC 2.1.1.64). Catalysed by 2-polyprenyl-6-hydroxyphenyl methylase / 3-demethylubiquinone-9 3-methyltransferase: BJAB07104_00072.

## C5 isoprenoid biosynthesis, non-mevalonate pathway (module M00096, partly present)
Step 1: D-Glyceraldehyde 3-phosphate + Pyruvate <=> 1-Deoxy-D-xylulose 5-phosphate. Pyruvate + D-Glyceraldehyde 3-phosphate <=> 1-Deoxy-D-xylulose 5-phosphate + CO2 (R05636, EC 2.2.1.7). Catalysed by 1-deoxy-D-xylulose-5-phosphate synthase: BJAB07104_03394.
Step 2: 1-Deoxy-D-xylulose 5-phosphate <=> 2-C-Methyl-D-erythritol 4-phosphate. 2-C-Methyl-D-erythritol 4-phosphate + NADP+ <=> 1-Deoxy-D-xylulose 5-phosphate + NADPH + H+ (R05688, EC 1.1.1.267). Catalysed by 1-deoxy-D-xylulose-5-phosphate reductoisomerase: BJAB07104_01648.
Step 3: 2-C-Methyl-D-erythritol 4-phosphate <=> 4-(Cytidine 5'-diphospho)-2-C-methyl-D-erythritol. 2-C-Methyl-D-erythritol 4-phosphate + CTP <=> 4-(Cytidine 5'-diphospho)-2-C-methyl-D-erythritol + Diphosphate (R05633, EC 2.7.7.60). Catalysed by 2-C-methyl-D-erythritol 4-phosphate cytidylyltransferase: BJAB07104_01735.
Step 4: 4-(Cytidine 5'-diphospho)-2-C-methyl-D-erythritol <=> 2-Phospho-4-(cytidine 5'-diphospho)-2-C-methyl-D-erythritol. 4-(Cytidine 5'-diphospho)-2-C-methyl-D-erythritol + ATP <=> 2-Phospho-4-(cytidine 5'-diphospho)-2-C-methyl-D-erythritol + ADP (R05634, EC 2.7.1.148). Catalysed by 4-diphosphocytidyl-2-C-methyl-D-erythritol kinase: BJAB07104_00839.
Step 5: 2-Phospho-4-(cytidine 5'-diphospho)-2-C-methyl-D-erythritol <=> 2-C-Methyl-D-erythritol 2,4-cyclodiphosphate. 2-Phospho-4-(cytidine 5'-diphospho)-2-C-methyl-D-erythritol <=> 2-C-Methyl-D-erythritol 2,4-cyclodiphosphate + CMP (R05637, EC 4.6.1.12). Catalysed by 2-C-methyl-D-erythritol 2,4-cyclodiphosphate synthase: BJAB07104_01636.
Step 6: 2-C-Methyl-D-erythritol 2,4-cyclodiphosphate <=> 1-Hydroxy-2-methyl-2-butenyl 4-diphosphate. 2-C-Methyl-D-erythritol 2,4-cyclodiphosphate + 2 Reduced ferredoxin <=> 1-Hydroxy-2-methyl-2-butenyl 4-diphosphate + H2O + 2 Oxidized ferredoxin (R08689, EC 1.17.7.1). Catalysed by (E)-4-hydroxy-3-methylbut-2-enyl-diphosphate synthase: BJAB07104_00557. Alternatively: 1-Hydroxy-2-methyl-2-butenyl 4-diphosphate + H2O + Oxidized flavodoxin <=> 2-C-Methyl-D-erythritol 2,4-cyclodiphosphate + Reduced flavodoxin (R10859, EC 1.17.7.3). Catalysed by (E)-4-hydroxy-3-methylbut-2-enyl-diphosphate synthase: BJAB07104_00557.
